citrate degradation in an organism or community that the file does not name
Subsystem of C_symbiosum (DriesClose/Validation-PaRMMoSaHN), a genome-scale metabolic model of an organism or community that the file does not name. It holds 3 reactions and 11 genes.

1. 1-hydroxyphenazine synthase (rxn13787_c0), EC 2.8.3.10
   H+ + O2 + NADH + phenazine-1-carboxylic acid <-> H2O + CO2 + NAD + 1-hydroxyphenazine  (cytosol)
   Genes: ((NOEMGP_00455 or NOEMGP_02030 or NOEMGP_11000) and (NOEMGP_00485 or NOEMGP_02035 or NOEMGP_10995)) or NOEMGP_08315 or NOEMGP_09935 or NOEMGP_10630 or NOEMGP_10690 or NOEMGP_13935

2. (3S)-citryl-CoA oxaloacetate-lyase (acetyl-CoA-forming) (rxn00259_c0), EC 4.1.3.34
   (3S)-Citryl-CoA <-> H+ + Acetyl-CoA + Oxaloacetate  (cytosol)
   Genes: (NOEMGP_00455 or NOEMGP_02030 or NOEMGP_11000) and (NOEMGP_00485 or NOEMGP_02035 or NOEMGP_10995)

3. Acetyl-CoA:citrate CoA-transferase (rxn00972_c0), EC 2.8.3.10
   H+ + Acetyl-CoA + Citrate -> Acetate + (3S)-Citryl-CoA  (cytosol)
   Genes: (NOEMGP_00455 or NOEMGP_02030 or NOEMGP_11000) and (NOEMGP_00485 or NOEMGP_02035 or NOEMGP_10995)

Genes: NOEMGP_00455, NOEMGP_02030, NOEMGP_11000, NOEMGP_00485, NOEMGP_02035, NOEMGP_10995, NOEMGP_08315, NOEMGP_09935, NOEMGP_10630, NOEMGP_10690, NOEMGP_13935